Glycerophospholipid metabolism in Gardnerella vaginalis
Subsystem of 2702.471 (emmamglass/bacterialvaginosis_interactions), a genome-scale metabolic model of Gardnerella vaginalis. It holds 6 reactions and 5 genes.
The model file names no subsystems; reactions are grouped by the subsystem or pathway that their identifiers have in BiGG, VMH, KEGG or MetaCyc, so a group may be only a fragment of its pathway.
Identifiers like gvg:HMPREF0421_20811 are KEGG genes, often of other species, which seem to stand in for this genome's matching genes.

reaction | equation | compartment | EC | gene rule | PMID
CTP:phosphatidate cytidyltransferase | CTP + 1,2-diacyl-sn-glycerol 3-phosphate ⇌ PPi + CDP-diacylglycerol | cytosol | 2.7.7.41 | gvg:HMPREF0421_20811 | -
CDPdiacylglycerol:sn-glycerol-3-phosphate 3-phosphatidyltransferase | CDP-diacylglycerol + Glycerol-3-phosphate ⇌ Phosphatidylglycerophosphate + CMP + H+ | cytosol | 2.7.8.5 | gvg:HMPREF0421_20870 or gva:HMPREF0424_0840 | -
Cdp-Diacylglycerol:Phosphatidylglycerol 3-Phosphatidyltransferase | CDP-diacylglycerol + Phosphatidylglycerol ⇌ Cardiolipin + CMP + H+ | cytosol | 2.7.8.- | gva:HMPREF0424_0802 | -
1.1.1.8-RXN | NAD + Glycerol-3-phosphate ⇌ NADH + H+ + Glycerone-phosphate | cytosol | 1.1.1.8, 1.1.1.94 | gva:HMPREF0424_1234 | -
Glycerol-3-Phosphate Dehydrogenase (Nad(P)+)-(Nadp) | NADP + Glycerol-3-phosphate ⇌ NADPH + H+ + Glycerone-phosphate | cytosol | 1.1.1.94 | gva:HMPREF0424_1234 | -
CTP:sn-glycerol-3-phosphate cytidylyltransferase | CTP + Glycerol-3-phosphate ⇌ PPi + CDPglycerol | cytosol | 2.7.7.39 | - | -